Aminosugar metabolism in Staphylococcus sciuri subsp sciuri Z8
Subsystem of AGORA2 Staphylococcus sciuri subsp sciuri Z8, a genome-scale metabolic model of Staphylococcus sciuri subsp sciuri Z8, version 2.01. It holds 16 reactions and 19 genes.

1. N-Acetylneuraminate lyase, EC 4.1.3.3
   N-acetylneuraminate => N-acetyl-D-mannosamine + Pyruvate  (cytosol)
   Genes: g.244081.CDS.2155 or g.244081.CDS.2155

2. N-Acetyl-D-Mannosamine Kinase, EC 2.7.1.60
   N-acetyl-D-mannosamine + ATP => N-acetyl-D-mannosamine 6-phosphate(2-) + ADP + proton  (cytosol)
   Genes: g.244081.CDS.2245

3. N-acetylmannosamine 6-phosphate epimerase, EC 5.1.3.9
   N-acetyl-D-mannosamine 6-phosphate(2-) <=> N-acetyl-D-glucosamine 6-phosphate(2-)  (cytosol)
   Genes: g.244081.CDS.626

4. Phosphoacetylglucosamine Mutase, EC 5.4.2.3
   N-acetyl-D-glucosamine 6-phosphate(2-) <=> N-Acetyl-D-glucosamine 1-phosphate  (cytosol)
   Genes: g.244081.CDS.2081

5. UDP-N-Acetylglucosamine Diphosphorylase, EC 2.7.7.23
   N-Acetyl-D-glucosamine 1-phosphate + proton + UTP => Diphosphate + UDP-N-acetyl-alpha-D-glucosamine(2-)  (cytosol)
   Genes: (g.244081.CDS.1513 and g.244081.CDS.1513) or g.244081.CDS.1819

6. UDP-N-acetylglucosamine 2-epimerase, EC 5.1.3.14
   UDP-N-acetyl-alpha-D-glucosamine(2-) <=> UDP-N-acetyl-D-mannosamine  (cytosol)
   Genes: g.244081.CDS.992

7. beta-1,4-N-acetylmannosaminyltransferase, EC 2.4.1.187
   UDP-N-acetyl-D-mannosamine + Undecaprenyl diphospho N-acetyl-glucosamine <=> N-Acetyl-beta-D-mannosaminyl-1,4-N-acetyl-D- glucosaminyldiphosphoundecaprenol + proton + UDP  (cytosol)
   Genes: g.244081.CDS.1866

8. UDP-N-acetyl-D-glucosamine 2-epimerase (Hydrolysis), EC 3.2.1.183, 5.1.3.14, 5.1.3.7
   Water + UDP-N-acetyl-alpha-D-glucosamine(2-) <=> N-acetyl-D-mannosamine + proton + UDP  (cytosol)
   Genes: g.244081.CDS.992

9. UDP-N-Acetylglucosamine 4-Epimerase, EC 5.1.3.7
   UDP-N-acetyl-alpha-D-glucosamine(2-) <=> UDP-N-acetyl-D-galactosamine(2-)  (cytosol)
   Genes: g.244081.CDS.1076 or g.244081.CDS.1675 or g.244081.CDS.2234

10. UDP-N-acetylglucosamine 1-carboxyvinyltransferase (EC 2.5.1.7)
   Phosphoenolpyruvate + UDP-N-acetyl-alpha-D-glucosamine(2-) <=> hydrogenphosphate + UDP-N-acetyl-3-O-(1-carboxyvinyl)-D-glucosamine  (cytosol)
   Genes: g.244081.CDS.541 or g.244081.CDS.845

11. N-Acetylglucosamine-6-Phosphate Deacetylase, EC 3.5.1.25
   N-acetyl-D-glucosamine 6-phosphate(2-) + Water => Acetate + D-Glucosamine 6-phosphate  (cytosol)
   Genes: g.244081.CDS.847

12. Glucosamine-6-Phosphate Deaminase, EC 3.5.99.6
   D-Glucosamine 6-phosphate + Water => D-Fructose 6-phosphate + Ammonium  (cytosol)
   Genes: g.244081.CDS.38

13. Glutamine-Fructose-6-Phosphate Transaminase, EC 2.6.1.16
   D-Fructose 6-phosphate + L-glutamine => D-Glucosamine 6-phosphate + L-glutamate  (cytosol)
   Genes: g.244081.CDS.2224

14. Hexosaminidase, EC 3.2.1.52
   N,N-diacetylchitobiose + Water <=> 2 N-acetyl-D-glucosamine  (cytosol)
   Genes: g.244081.CDS.1862

15. CDPglucose 4,6-hydro-lyase, EC 4.2.1.45
   CDPglucose => CDP-4-dehydro-6-deoxy-D-glucose + Water  (cytosol)
   Genes: g.244081.CDS.1220

16. Hexokinase (D-Glucosamine:ATP), EC 2.7.1.1, 2.7.1.8
   ATP + D-Glucosamine => ADP + D-Glucosamine 6-phosphate + proton  (cytosol)
   Genes: g.244081.CDS.1805